alpha-Linolenic acid metabolism in Bacteroides helcogenes (strain ATCC 35417 / DSM 20613 / JCM 6297 / P 36-108)
Subsystem of Path2Models BMID000000141654, a genome-scale metabolic model of Bacteroides helcogenes (strain ATCC 35417 / DSM 20613 / JCM 6297 / P 36-108). It holds 3 reactions and 2 genes.
The model assigns no subsystems; reactions are grouped by the KEGG pathway of their KEGG reaction, so a group may be only a fragment of its pathway. Arrows are two-way because the pipeline did not curate directions.

1. R07897, EC 4.2.1.17, 4.2.1.74
   H2O + OPC4-trans-2-enoyl-CoA <=> OPC4-3-hydroxyacyl-CoA  (intracellular)
   Genes: MetaCyc_GHID_3040_MONOMER or MetaCyc_GHID_1635_MONOMER
   KEGG R07897

2. R07893, EC 4.2.1.17, 4.2.1.74
   H2O + OPC6-trans-2-enoyl-CoA <=> OPC6-3-hydroxyacyl-CoA  (intracellular)
   Genes: MetaCyc_GHID_3040_MONOMER or MetaCyc_GHID_1635_MONOMER
   KEGG R07893

3. R07889, EC 4.2.1.17, 4.2.1.74
   H2O + OPC8-trans-2-enoyl-CoA <=> OPC8-3-hydroxyacyl-CoA  (intracellular)
   Genes: MetaCyc_GHID_3040_MONOMER or MetaCyc_GHID_1635_MONOMER
   KEGG R07889

Genes: MetaCyc_GHID_3040_MONOMER, MetaCyc_GHID_1635_MONOMER